One subsystem of 2015_09_22_model (marichards/methanococcus), a genome-scale metabolic model of an organism or community that the file does not name: 4 reactions and 9 genes.

- NAD + Dihydrolipoamide <-> H+ + NADH + Lipoamide in the cytosol. Dihydrolipoamide:NAD+ oxidoreductase (EC 1.8.1.4), encoded by mmp1332.
- L-Malate <-> Fumarate + H2O in the cytosol. (S)-Malate hydro-lyase (EC 4.2.1.2), encoded by mmp0130 or mmp1548.
- CoA + Succinate + ATP <-> Phosphate + ADP + Succinyl-CoA in the cytosol. Succinate:CoA ligase (ADP-forming) (EC 6.2.1.4, 6.2.1.5), encoded by mmp1105 and mmp0955.
- H+ + CO2 + Reducedferredoxin + Succinyl-CoA <-> CoA + 2-Oxoglutarate + Oxidizedferredoxin in the cytosol. 2-oxoglutarate synthase (rev) (EC 1.2.7.3), encoded by mmp1687 and mmp1316 and mmp0003 and mmp1315.

Subsystem: TCA Cycle